Folate Biosynthesis in Wigglesworthia glossinidia endosymbiont of Glossina brevipalpis
Subsystem of Wigglesworthia_glossinidia_endosymbiont_of_Glossina_brevipalpis_SEED_model (yw595/SEED), a genome-scale metabolic model of Wigglesworthia glossinidia endosymbiont of Glossina brevipalpis. It holds 10 reactions and 7 genes.

- NADP + 5-10-Methylenetetrahydrofolate ⇌ NADPH + 5-10-Methenyltetrahydrofolate in the cytosol. 5,10-methylenetetrahydrofolate:NADP+ oxidoreductase (EC 1.5.1.5), encoded by peg.240.
- Dihydroneopterin ⇌ Glycolaldehyde + 6-hydroxymethyl dihydropterin in the cytosol. 2-Amino-4-hydroxy-6-(D-erythro-1,2,3-trihydroxypropyl)-7,8- (EC 4.1.2.25), encoded by peg.470.
- ABEE + 6-hydroxymethyl dihydropterin ⇌ H2O + Dihydropteroate in the cytosol. 2-Amino-4-hydroxy-6-hydroxymethyl-7,8-dihydropteridine:4- (EC 2.5.1.15), encoded by peg.228.
- ATP + L-Glutamate + Dihydropteroate → ADP + Phosphate + H+ + Dihydrofolate in the cytosol. 7,8-dihydropteroate:L-glutamate ligase (ADP-forming) (EC 6.3.2.17), encoded by peg.309.
- NADP + Tetrahydrofolate ⇌ NADPH + H+ + Dihydrofolate in the cytosol. 5,6,7,8-Tetrahydrofolate:NADP+ oxidoreductase (EC 1.5.1.3), encoded by peg.20.
- NADP + Dihydrofolate ⇌ NADPH + H+ + Folate in the cytosol. Dihydrofolate:NADP+ oxidoreductase (EC 1.5.1.3), encoded by peg.20.
- ATP + 6-hydroxymethyl dihydropterin ⇌ AMP + 2-Amino-4-hydroxy-6-hydroxymethyl-7-8-dihydropteridinediphosphate in the cytosol. ATP:2-amino-4-hydroxy-6-hydroxymethyl-7,8-dihydropteridine (EC 2.7.6.3), encoded by peg.262.
- ABEE + 2-Amino-4-hydroxy-6-hydroxymethyl-7-8-dihydropteridinediphosphate → PPi + Dihydropteroate in the cytosol. 2-Amino-4-hydroxy-6-hydroxymethyl-7,8-dihydropteridine- (EC 2.5.1.15), encoded by peg.228.
- H2O + Glycine + 5-10-Methylenetetrahydrofolate ⇌ L-Serine + Tetrahydrofolate in the cytosol. 5,10-Methylenetetrahydrofolate:glycine hydroxymethyltransferase (EC 2.1.2.1), encoded by peg.499.
- ATP + L-Glutamate + Tetrahydrofolate → ADP + Phosphate + H+ + THF-L-glutamate in the cytosol. Tetrahydrofolate:L-glutamate gamma-ligase (ADP-forming) (EC 6.3.2.17), encoded by peg.309.